One subsystem of SR (SysBioChalmers/EnzymeConstrained_humanModels), a genome-scale metabolic model of Homo sapiens: 8 reactions and 7 genes.

1. Steryl-Sulfatase, EC 3.1.6.2
   H2O + sulfoglycolithocholate => glycolithocholate + H+ + sulfate  (cytosol)
   Genes: STS
   Evidence: PMID 1606923, 10049998

2. HMR_1848, EC 6.2.1.7
   AMP + choloyl-CoA + PPi <=> ATP + cholate + CoA  (endoplasmic reticulum)
   Genes: SLC27A5 or SLC27A2
   Evidence: PMID 10749848, 10884298, 438652

3. HMR_1853
   ATP [cytosol] + chenodiol [cytosol] + H2O [cytosol] => ADP [cytosol] + chenodiol [extracellular] + H+ [cytosol] + Pi [cytosol]
   Genes: ABCC2 or ABCC1
   Evidence: PMID 14716480, 15209530, 15297262

4. HMR_1868
   ATP [cytosol] + glycocholate [cytosol] + H2O [cytosol] => ADP [cytosol] + glycocholate [extracellular] + H+ [cytosol] + Pi [cytosol]
   Genes: ABCC4 or SLC51A
   Evidence: PMID 12663868, 17404808, 11076396

5. HMR_1870
   ATP [cytosol] + H2O [cytosol] + taurocholate [cytosol] => ADP [cytosol] + H+ [cytosol] + Pi [cytosol] + taurocholate [extracellular]
   Genes: ABCC4 or SLC51A
   Evidence: PMID 12663868, 17404808, 11076396

6. HMR_1872
   ATP [cytosol] + H2O [cytosol] + taurochenodeoxycholate [cytosol] => ADP [cytosol] + H+ [cytosol] + Pi [cytosol] + taurochenodeoxycholate [extracellular]
   Genes: ABCC1 or ABCC4 or SLC51A
   Evidence: PMID 12663868, 17404808, 11076396

7. HMR_1874
   ATP [cytosol] + glycochenodeoxycholate [cytosol] + H2O [cytosol] => ADP [cytosol] + glycochenodeoxycholate [extracellular] + H+ [cytosol] + Pi [cytosol]
   Genes: ABCC4 or SLC51A
   Evidence: PMID 12663868, 17404808, 11076396

8. HMR_1896
   ATP [cytosol] + bilirubin-bisglucuronoside [cytosol] + H2O [cytosol] => ADP [cytosol] + bilirubin-bisglucuronoside [extracellular] + H+ [cytosol] + Pi [cytosol]
   Genes: ABCC2 or ABCC1
   Evidence: PMID 16983557, 16847695

Subsystem: Bile acid recycling